Nitrogen cycle - Proteus sp. CD3
KEGG pathway prot01310
Organism: Proteus sp. CD3 (Prokaryotes > Bacteria > Enterobacteria > Proteus)
Projected from a reference pathway through KEGG orthologs, so not all of it need apply to this organism.
Class: Pathway map

## Dissimilatory nitrate reduction, nitrate => ammonia (module M00530, complete in this genome)
(1) Nitrate => Nitrite. Nitrite + Acceptor + H2O <=> Nitrate + Reduced acceptor (R00798, EC 1.7.99.-). Catalysed by nitrate reductase / nitrite oxidoreductase, alpha subunit: BTA34_00845; nitrate reductase / nitrite oxidoreductase, beta subunit: BTA34_00850; nitrate reductase gamma subunit: BTA34_00860. Alternatively: Nitrate + Hydroquinone <=> Nitrite + Quinone + H2O (R09497, EC 1.7.5.1). Catalysed by nitrate reductase / nitrite oxidoreductase, alpha subunit: BTA34_00845; nitrate reductase / nitrite oxidoreductase, beta subunit: BTA34_00850; nitrate reductase gamma subunit: BTA34_00860.
(2) Nitrite => Ammonia. Ammonia + 3 NAD+ + 2 H2O <=> Nitrite + 3 NADH + 3 H+ (R00787, EC 1.7.1.15). Catalysed by nitrite reductase (NADH) large subunit: BTA34_08880; nitrite reductase (NADH) small subunit: nirD (BTA34_08875).

## Modules complete in this genome
Dissimilatory nitrate reduction, nitrate => ammonia (M00530)
